Pseudomonas_aeruginosa_RSW8_SEED_model (liaochen1988/Source_code_for_Pseudomonas_Metabolomics_Paper): Glutathione metabolism
Organism: Pseudomonas aeruginosa
7 reactions and 16 genes.
The model file names no subsystems; reactions are grouped by the subsystem or pathway that their identifiers have in BiGG, VMH, KEGG or MetaCyc, so a group may be only a fragment of its pathway.

reaction | equation | compartment | EC | gene rule | PMID
rxn00351_c0: gamma-L-Glutamyl-L-cysteine:glycine ligase (ADP-forming) | ATP + Glycine + gamma-Glutamylcysteine → ADP + Phosphate + GSH + H+ | cytosol_0 | 6.3.2.3 | fig|287.6647.peg.470 | -
rxn00205_c0: Glutathione:hydrogen-peroxide oxidoreductase | H2O2 + 2 GSH → 2 H2O + Oxidized glutathione | cytosol_0 | 1.11.1.9 | (fig|287.6647.peg.4937 or fig|287.6647.peg.2336 or fig|287.6647.peg.4463) or (fig|287.6647.peg.4937 or fig|287.6647.peg.2336 or fig|287.6647.peg.4463) | -
rxn00086_c0: glutathione:NADP+ oxidoreductase | NADP + 2 GSH ⇌ NADPH + H+ + Oxidized glutathione | cytosol_0 | 1.6.4.2, 1.8.1.7 | fig|287.6647.peg.3591 | -
rxn06060_c0: Thiosulfate:thiol sulfurtransferase | 2 GSH + H2S2O3 ⇌ H+ + Sulfite + Oxidized glutathione + H2S | cytosol_0 | 2.8.1.3 | fig|287.6647.peg.3551 or fig|287.6647.peg.2196 | -
rxn00350_c0: glutathione gamma glutamylaminopeptidase | H2O + GSH ⇌ L-Glutamate + Cys-Gly | cytosol_0 | 2.3.2.2, 3.4.19.13 | fig|287.6647.peg.180 or fig|287.6647.peg.4408 or fig|287.6647.peg.422 | -
rxn00646_c0: L-Glutamate:L-cysteine gamma-ligase (ADP-forming) | ATP + L-Glutamate + L-Cysteine → ADP + Phosphate + H+ + gamma-Glutamylcysteine | cytosol_0 | 6.3.2.2 | fig|287.6647.peg.6205 | -
rxn00650_c0: L cysteinylglycine dipeptidase | H2O + Cys-Gly ⇌ Glycine + L-Cysteine | cytosol_0 | 3.4.11.1, 3.4.11.2, 3.4.11.23 | (fig|287.6647.peg.2566 or fig|287.6647.peg.1426 or fig|287.6647.peg.1771) or fig|287.6647.peg.1219 or fig|287.6647.peg.2017 | -

Genes: fig|287.6647.peg.470, fig|287.6647.peg.6205, fig|287.6647.peg.2566, fig|287.6647.peg.1426, fig|287.6647.peg.1771, fig|287.6647.peg.1219, fig|287.6647.peg.2017, fig|287.6647.peg.4937, fig|287.6647.peg.2336, fig|287.6647.peg.4463, fig|287.6647.peg.180, fig|287.6647.peg.4408, fig|287.6647.peg.422, fig|287.6647.peg.3591, fig|287.6647.peg.3551, fig|287.6647.peg.2196